Pseudomonas_aeruginosa_M1608_SEED_model (liaochen1988/Source_code_for_Pseudomonas_Metabolomics_Paper): Nicotinate and nicotinamide metabolism
Organism: Pseudomonas aeruginosa
11 reactions and 17 genes.
The model file names no subsystems; reactions are grouped by the subsystem or pathway that their identifiers have in BiGG, VMH, KEGG or MetaCyc, so a group may be only a fragment of its pathway.

- H2O + Nicotinamide -> NH3 + Niacin in the cytosol_0. Nicotinamide amidohydrolase (EC 3.5.1.19, 3.5.1.4), encoded by fig|287.6622.peg.5414.
- PPi + Nicotinate ribonucleotide <-> PRPP + Niacin in the cytosol_0. Nicotinate D ribonucleotide diphosphate phosphoribosyltransferase (EC 2.4.2.11), encoded by fig|287.6622.peg.5415 or fig|287.6622.peg.1473.
- H+ + PRPP + Quinolinate -> CO2 + PPi + Nicotinate ribonucleotide in the cytosol_0. Nicotinate nucleotide pyrophosphate phosphoribosyltransferase carboxylating (EC 2.4.2.19), encoded by fig|287.6622.peg.1319 or fig|287.6622.peg.5812.
- ATP + Nicotinate ribonucleotide <-> PPi + Deamido-NAD in the cytosol_0. ATP:nicotinamide-nucleotide adenylyltransferase (EC 2.7.7.1, 2.7.7.18), encoded by (fig|287.6622.peg.5413 or fig|287.6622.peg.5062) or (fig|287.6622.peg.5972 or fig|287.6622.peg.4540 or fig|287.6622.peg.3063) or (fig|287.6622.peg.5413 or fig|287.6622.peg.5062).
- ATP + NH3 + Deamido-NAD -> NAD + PPi + AMP + 2 H+ in the cytosol_0. deamido NAD ammonia ligase AMP forming (EC 6.3.1.5, 6.3.5.1), encoded by fig|287.6622.peg.5416.
- NAD + NADPH <-> NADH + NADP in the cytosol_0. NADPH:NAD+ oxidoreductase (B-specific) (EC 1.6.1.1, 1.6.1.2, 1.6.1.3), encoded by fig|287.6622.peg.3943 or fig|287.6622.peg.263.
- ATP + N-Ribosylnicotinamide <-> ADP + H+ + Nicotinamide ribonucleotide in the cytosol_0. ATP:N-ribosylnicotinamide 5'-phosphotransferase (EC 2.7.1.22), encoded by fig|287.6622.peg.1142.
- ATP + Nicotinamide ribonucleotide <-> NAD + PPi in the cytosol_0. ATP:nicotinamide-nucleotide adenylyltransferase (EC 2.7.7.1, 2.7.7.18), encoded by (fig|287.6622.peg.3063 or fig|287.6622.peg.4540 or fig|287.6622.peg.5972) or (fig|287.6622.peg.5413 or fig|287.6622.peg.5062).
- ATP + NAD <-> NADP + ADP + H+ in the cytosol_0. ATP:NAD+ 2'-phosphotransferase (EC 2.7.1.23), encoded by fig|287.6622.peg.4043.
- O2 + L-Aspartate -> H2O2 + H+ + Iminoaspartate in the cytosol_0. L aspartate oxygen oxidoreductase (EC 1.4.3.16), encoded by fig|287.6622.peg.1680.
- Glycerone-phosphate + Iminoaspartate -> 2 H2O + Phosphate + Quinolinate in the cytosol_0. glycerone phosphate iminosuccinate alkyltransferase cyclizing (EC 2.5.1.72), encoded by fig|287.6622.peg.1943.